Cardiolipin Biosynthesis CL(16:1(8Z)/16:1(8Z)/18:1(8Z)/18:2(9Z,12Z)) (SMP0209287)

Organism: Homo sapiens
Category: Metabolite Pathway / Metabolic

Description:
Cardiolipin (CL) is an important component of the inner mitochondrial membrane where it constitutes about 20% of the total lipid composition. It is essential for the optimal function of numerous enzymes that are involved in mitochondrial energy metabolism (Wikipedia). Cardiolipin biosynthesis occurs mainly in the mitochondria, but there also exists an alternative synthesis route for CDP-diacylglycerol that takes place in the endoplasmic reticulum. This second route may supplement this pathway. All membrane-localized enzymes are coloured dark green in the image. First, dihydroxyacetone phosphate (or glycerone phosphate) from glycolysis is used by the cytosolic enzyme glycerol-3-phosphate dehydrogenase [NAD(+)] to synthesize sn-glycerol 3-phosphate. Second, the mitochondrial outer membrane enzyme glycerol-3-phosphate acyltransferase esterifies an acyl-group to the sn-1 position of sn-glycerol 3-phosphate to form 1-acyl-sn-glycerol 3-phosphate (lysophosphatidic acid or LPA). Third, the enzyme 1-acyl-sn-glycerol-3-phosphate acyltransferase converts LPA into phosphatidic acid (PA or 1,2-diacyl-sn-glycerol 3-phosphate) by esterifying an acyl-group to the sn-2 position of the glycerol backbone. PA is then transferred to the inner mitochondrial membrane to continue cardiolipin synthesis. Fourth, magnesium-dependent phosphatidate cytidylyltransferase catalyzes the conversion of PA into CDP-diacylglycerol. Fifth, CDP-diacylglycerol--glycerol-3-phosphate 3-phosphatidyltransferase synthesizes phosphatidylglycerophosphate (PGP). Sixth, phosphatidylglycerophosphatase and protein-tyrosine phosphatase dephosphorylates PGP to form phosphatidylglycerol (PG). Last, cardiolipin synthase catalyzes the synthesis of cardiolipin by transferring a phosphatidyl group from a second CDP-diacylglycerol to PG. It requires a divalent metal cation cofactor.

References:
PMID 16678169, PMID 21173190, PMID 22409430, PMID 18238778, PMID 16460752, PMID 24549054, PMID 7772607, PMID 14702039, PMID 17974005